model_updatedBiggDatabase (BioSystemsUM/bit-analysis): Reactions with no subsystem (part 2 of 3)
Organism: an organism or community that the file does not name
436 reactions and 234 genes.

142. dhap c+h c+nadh c→glyc3p c+nad c (G3PD1ir__cytop), EC 1.1.1.94, 1.1.1.8
   h c H+ + nadh c Nicotinamide adenine dinucleotide - reduced + dhap c Dihydroxyacetone phosphate → glyc3p c Glycerol 3-phosphate + nad c Nicotinamide adenine dinucleotide  (cytosol)
   Genes: WP_011226601

143. acald c+h2o c+nad c→ac c+2.0h c+nadh c (ALDD2x__cytop), EC 1.2.1.5, 1.2.1.3
   acald c Acetaldehyde + nad c Nicotinamide adenine dinucleotide + h2o c H2O H2O → ac c Acetate + 2 h c H+ + nadh c Nicotinamide adenine dinucleotide - reduced  (cytosol)
   Genes: WP_002951091

144. csn c+h c+h2o c→nh4 c+ura c (CSND__cytop), EC 3.5.4.1
   h c H+ + csn c Cytosine + h2o c H2O H2O → ura c Uracil + nh4 c Ammonium  (cytosol)
   Genes: WP_014608735

145. atp c+nh4 c+utp c→adp c+ctp c+2.0h c+pi c (CTPS1__cytop), EC 6.3.4.2
   utp c UTP C9H11N2O15P3 + atp c ATP C10H12N5O13P3 + nh4 c Ammonium → pi c Phosphate + adp c ADP C10H12N5O10P2 + 2 h c H+ + ctp c CTP C9H12N3O14P3  (cytosol)
   Genes: WP_002949230

146. ctp c+fmnh2 c→dctp c+fmn c+h2o c (RNTR3_2__cytop)
   fmnh2 c Reduced FMN + ctp c CTP C9H12N3O14P3 → fmn c FMN C17H19N4O9P + dctp c DCTP C9H12N3O13P3 + h2o c H2O H2O  (cytosol)
   Genes: WP_014622053

147. ctp c+f6p c→cdp c+fdp c+h c (CD6P__cytop)
   ctp c CTP C9H12N3O14P3 + f6p c D-Fructose 6-phosphate → h c H+ + fdp c D-Fructose 1,6-bisphosphate + cdp c CDP C9H12N3O11P2  (cytosol)
   Genes: WP_011681243

148. atp c+cdp c⇌adp c+ctp c (NDPK3__cytop), EC 2.7.4.6
   cdp c CDP C9H12N3O11P2 + atp c ATP C10H12N5O13P3 ⇌ adp c ADP C10H12N5O10P2 + ctp c CTP C9H12N3O14P3  (cytosol)
   Genes: WP_002947909

149. ctp c+dgdi12octdec c⇌ppi c+cdpoctdecglc c (COHG__cytop)
   dgdi12octdec_c_1,2-Diacyl-sn-glycerol dioctadecanoyl + ctp c CTP C9H12N3O14P3 ⇌ ppi c Diphosphate + cdpoctdecglc c CDP-1,2-dioctadecanoylglycerol  (cytosol)
   Genes: WP_014607913

150. sng3p c+cdpoctdecglc c→cmp c+pgpdioctdec c (CDCPO__cytop)
   sng3p c Sn-glycerol-3-phosphate + cdpoctdecglc c CDP-1,2-dioctadecanoylglycerol → cmp c CMP C9H12N3O8P + pgpdioctdec_c_Phosphatidylglycerophosphate dioctadecanoyl  (cytosol)
   Genes: WP_002947777

151. ctp c+dhex12decg3p c⇌ppi c+cdpdhexdecglc c (CDHG__cytop)
   dhex12decg3p_c_1,2-dihexadecanoyl-sn-glycerol 3-phosphate + ctp c CTP C9H12N3O14P3 ⇌ cdpdhexdecglc c CDP-1,2-dihexadecanoylglycerol + ppi c Diphosphate  (cytosol)
   Genes: WP_014607913

152. sng3p c+cdpdhexdecglc c→cmp c+pgpdihexdec c (CHPHD__cytop)
   cdpdhexdecglc c CDP-1,2-dihexadecanoylglycerol + sng3p c Sn-glycerol-3-phosphate → cmp c CMP C9H12N3O8P + pgpdihexdec_c_Phosphatidylglycerophosphate dihexadecanoyl  (cytosol)
   Genes: WP_002947777

153. ctp c+tag6p D c→cdp c+h c+tagdp D c (CT6PT__cytop)
   ctp c CTP C9H12N3O14P3 + tag6p D c D-Tagatose 6-phosphate → h c H+ + cdp c CDP C9H12N3O11P2 + tagdp D c D-Tagatose 1,6-biphosphate  (cytosol)
   Genes: WP_011681243

154. cdp c+h c+pep c→ctp c+pyr c (PYK4__cytop), EC 2.7.1.40
   h c H+ + cdp c CDP C9H12N3O11P2 + pep c Phosphoenolpyruvate → ctp c CTP C9H12N3O14P3 + pyr c Pyruvate  (cytosol)
   Genes: WP_014621699

155. aspsa c+pyr c→23dhdp c+h c+2.0h2o c (DHDPS__cytop)
   aspsa c L-Aspartate 4-semialdehyde + pyr c Pyruvate → 23dhdp c 2,3-Dihydrodipicolinate + h c H+ + 2 h2o c H2O H2O  (cytosol)
   Genes: WP_014608458

156. 23dhdp c+h c+nadph c→nadp c+thdp c (DHDPRy__cytop), EC 1.3.1.26
   23dhdp c 2,3-Dihydrodipicolinate + h c H+ + nadph c Nicotinamide adenine dinucleotide phosphate - reduced → thdp c 2,3,4,5-Tetrahydrodipicolinate + nadp c Nicotinamide adenine dinucleotide phosphate  (cytosol)
   Genes: WP_004197279

157. 3dhsk c+h c+nadph c⇌nadp c+skm c (SHK3Dr__cytop), EC 1.1.1.282, 1.1.1.25
   3dhsk c 3-Dehydroshikimate + h c H+ + nadph c Nicotinamide adenine dinucleotide phosphate - reduced ⇌ nadp c Nicotinamide adenine dinucleotide phosphate + skm c Shikimate  (cytosol)
   Genes: WP_014621366

158. dhf c+h c+nadph c⇌nadp c+thf c (DHFR__cytop), EC 1.5.1.3
   h c H+ + nadph c Nicotinamide adenine dinucleotide phosphate - reduced + dhf c 7,8-Dihydrofolate ⇌ nadp c Nicotinamide adenine dinucleotide phosphate + thf c 5,6,7,8-Tetrahydrofolate  (cytosol)
   Genes: WP_014621399 or WP_002949780

159. h2o c+nadp c+sucsal c→2.0h c+nadph c+succ c (SSALy__cytop), EC 1.2.1.79, 1.2.1.16
   sucsal c Succinic semialdehyde + nadp c Nicotinamide adenine dinucleotide phosphate + h2o c H2O H2O → 2 h c H+ + nadph c Nicotinamide adenine dinucleotide phosphate - reduced + succ c Succinate  (cytosol)
   Genes: WP_002951091

160. h c+nadph c+t2eacp c→nadp c+hexacp c (T2ORX__cytop)
   h c H+ + nadph c Nicotinamide adenine dinucleotide phosphate - reduced + t2eacp c Trans hex-2-enoyl-[acp] → hexacp c Hexanoyl acyl carrier protein + nadp c Nicotinamide adenine dinucleotide phosphate  (cytosol)
   Genes: WP_011680780

161. h c+hexacp c+malacp c→co2 c+hacp c+ox3xooctacp c (HMCO__cytop)
   h c H+ + hexacp c Hexanoyl acyl carrier protein + malacp_c_Malonyl acyl carrier protein → co2 c CO2 CO2 + ox3xooctacp c 3-oxo-octanoyl-[acp] + hacp c Holo[acp]  (cytosol)

162. nad c+3hmbcoa c⇌h c+nadh c+2maacoa c (HACD9__cytop), EC 1.1.1.35, 1.1.1.178
   3hmbcoa c (S)-3-Hydroxy-2-methylbutyryl-CoA + nad c Nicotinamide adenine dinucleotide ⇌ h c H+ + nadh c Nicotinamide adenine dinucleotide - reduced + 2maacoa c 2-Methyl-3-acetoacetyl-CoA  (cytosol)
   Genes: WP_014621399 or WP_002949780

163. adp c+atp c+4.0h c→ppi c+p1p3b5adtp c (AP3S__cytop)
   adp c ADP C10H12N5O10P2 + 4 h c H+ + atp c ATP C10H12N5O13P3 → p1p3b5adtp c P1,P3-Bis(5-adenosyl) triphosphate + ppi c Diphosphate  (cytosol)
   Genes: WP_011680974

164. acACP c+h c+malACP c→ACP c+actACP c+co2 c (KAS14__cytop), EC 2.3.1.180, 2.3.1.179, 2.3.1.86, 2.3.1.85, 2.3.1.41
   h c H+ + malACP c Malonyl-[acyl-carrier protein] + acACP c Acetyl-ACP → actACP c Acetoacetyl-ACP + co2 c CO2 CO2 + ACP c Acyl carrier protein  (cytosol)
   Genes: WP_011680782

165. ACP c+accoa c⇌acACP c+coa c (ACOATA__cytop), EC 2.3.1.180, 2.3.1.179, 2.3.1.86, 2.3.1.85, 2.3.1.41, 2.3.1.38
   accoa c Acetyl-CoA + ACP c Acyl carrier protein ⇌ acACP c Acetyl-ACP + coa c Coenzyme A  (cytosol)
   Genes: WP_002949773

166. coa c+5.0h c+nad c+2oxoadp c⇌co2 c+nadh c+gcoa c (O2XOADOX__cytop)
   5 h c H+ + nad c Nicotinamide adenine dinucleotide + 2oxoadp c 2 Oxoadipate C6H6O5 + coa c Coenzyme A ⇌ nadh c Nicotinamide adenine dinucleotide - reduced + co2 c CO2 CO2 + gcoa c Glutaryl-CoA  (cytosol)

167. nadh c+diact c→nad c+actn S c (SAOR__cytop)
   diact_c_Diacetyl C4H6O2 + nadh c Nicotinamide adenine dinucleotide - reduced → actn S c S-acetoin + nad c Nicotinamide adenine dinucleotide  (cytosol)
   Genes: WP_014621399 or WP_002949780

168. nad c+sbt D c→fru c+h c+nadh c (SBTD_D2__cytop), EC 1.1.1.14, 1.1.1.15
   nad c Nicotinamide adenine dinucleotide + sbt D c D-Sorbitol → fru c D-Fructose + h c H+ + nadh c Nicotinamide adenine dinucleotide - reduced  (cytosol)
   Genes: WP_011681096 or WP_041829159

169. 1pyr5c c+2.0h c+nadph c→nadp c+pro L c (P5CR__cytop), EC 1.5.1.2
   2 h c H+ + nadph c Nicotinamide adenine dinucleotide phosphate - reduced + 1pyr5c c 1-Pyrroline-5-carboxylate → pro L c L-Proline + nadp c Nicotinamide adenine dinucleotide phosphate  (cytosol)
   Genes: WP_011226616

170. histd c+nad c⇌h c+nadh c+histda c (HISTDa__cytop)
   histd c L-Histidinol + nad c Nicotinamide adenine dinucleotide ⇌ h c H+ + nadh c Nicotinamide adenine dinucleotide - reduced + histda c L-histidinal  (cytosol)
   Genes: WP_014621712

171. dad 2 c+h c+h2o c→din c+nh4 c (DADA__cytop), EC 3.5.4.4
   h c H+ + dad 2 c Deoxyadenosine + h2o c H2O H2O → din c Deoxyinosine + nh4 c Ammonium  (cytosol)
   Genes: WP_014608735 or WP_011225786

172. din c+pi c⇌2dr1p c+hxan c (PUNP6__cytop), EC 2.4.2.1, 2.4.2.4
   pi c Phosphate + din c Deoxyinosine ⇌ 2dr1p c 2-Deoxy-D-ribose 1-phosphate + hxan c Hypoxanthine  (cytosol)
   Genes: WP_014621642 or WP_011681179

173. duri c+pi c⇌2dr1p c+ura c (DURIPP__cytop), EC 2.4.2.1, 2.4.2.2, 2.4.2.3, 2.4.2.4
   pi c Phosphate + duri c Deoxyuridine ⇌ ura c Uracil + 2dr1p c 2-Deoxy-D-ribose 1-phosphate  (cytosol)
   Genes: WP_014621642

174. dgsn c+pi c⇌2dr1p c+gua c (PUNP4__cytop), EC 2.4.2.1, 2.4.2.4
   pi c Phosphate + dgsn c Deoxyguanosine ⇌ gua c Guanine + 2dr1p c 2-Deoxy-D-ribose 1-phosphate  (cytosol)
   Genes: WP_014621642 or WP_011681179

175. dad 2 c+pi c⇌2dr1p c+ade c (PUNP2__cytop), EC 2.4.2.1
   pi c Phosphate + dad 2 c Deoxyadenosine ⇌ ade c Adenine + 2dr1p c 2-Deoxy-D-ribose 1-phosphate  (cytosol)
   Genes: WP_014621642 or WP_011681179

176. 2dr1p c⇌2dr5p c (PPM2__cytop), EC 5.4.2.7
   2dr1p c 2-Deoxy-D-ribose 1-phosphate ⇌ 2dr5p c 2-Deoxy-D-ribose 5-phosphate  (cytosol)
   Genes: WP_014727445

177. adn c+pi c⇌ade c+r1p c (PUNP1__cytop), EC 2.4.2.1
   pi c Phosphate + adn c Adenosine ⇌ ade c Adenine + r1p c Alpha-D-Ribose 1-phosphate  (cytosol)
   Genes: WP_014621642 or WP_011681179

178. ade c+prpp c→amp c+ppi c (ADPT__cytop), EC 2.4.2.7, 2.4.2.8
   ade c Adenine + prpp c 5-Phospho-alpha-D-ribose 1-diphosphate → amp c AMP C10H12N5O7P + ppi c Diphosphate  (cytosol)
   Genes: WP_002947203 or WP_011681650

179. r1p c⇌r5p c (PPM__cytop), EC 5.4.2.7, 5.4.2.2
   r1p c Alpha-D-Ribose 1-phosphate ⇌ r5p c Alpha-D-Ribose 5-phosphate  (cytosol)
   Genes: WP_014727445 or WP_011681046

180. atp c+r5p c→amp c+h c+prpp c (PRPPS_copy2__cytop), EC 2.7.6.1
   r5p c Alpha-D-Ribose 5-phosphate + atp c ATP C10H12N5O13P3 → amp c AMP C10H12N5O7P + h c H+ + prpp c 5-Phospho-alpha-D-ribose 1-diphosphate  (cytosol)
   Genes: WP_002948994 or WP_002951446

181. h c+orot5p c→co2 c+ump c (OMPDC__cytop), EC 4.1.1.23
   h c H+ + orot5p c Orotidine 5'-phosphate → co2 c CO2 CO2 + ump c UMP C9H11N2O9P  (cytosol)
   Genes: WP_014621553

182. atp c+ump c⇌adp c+udp c (UMPK__cytop), EC 2.7.4.22, 2.7.4.14, 2.7.4.4
   atp c ATP C10H12N5O13P3 + ump c UMP C9H11N2O9P ⇌ adp c ADP C10H12N5O10P2 + udp c UDP C9H11N2O12P2  (cytosol)
   Genes: WP_002949867

183. atp c+udp c⇌adp c+utp c (NDPK2__cytop), EC 2.7.4.6
   udp c UDP C9H11N2O12P2 + atp c ATP C10H12N5O13P3 ⇌ utp c UTP C9H11N2O15P3 + adp c ADP C10H12N5O10P2  (cytosol)
   Genes: WP_002947909

184. fmnh2 c+utp c→dutp c+fmn c+h2o c (RNTR4_2__cytop)
   utp c UTP C9H11N2O15P3 + fmnh2 c Reduced FMN → fmn c FMN C17H19N4O9P + dutp c DUTP C9H11N2O14P3 + h2o c H2O H2O  (cytosol)
   Genes: WP_014622053

185. f6p c+utp c→fdp c+h c+udp c (r0191__cytop)
   utp c UTP C9H11N2O15P3 + f6p c D-Fructose 6-phosphate → h c H+ + fdp c D-Fructose 1,6-bisphosphate + udp c UDP C9H11N2O12P2  (cytosol)
   Genes: WP_011681243

186. fdp c⇌dhap c+g3p c (FBA__cytop), EC 4.1.2.13
   fdp c D-Fructose 1,6-bisphosphate ⇌ g3p c Glyceraldehyde 3-phosphate + dhap c Dihydroxyacetone phosphate  (cytosol)
   Genes: WP_014608782

187. s17bp c⇌dhap c+e4p c (FBA3__cytop), EC 4.1.2.13
   s17bp c Sedoheptulose 1,7-bisphosphate ⇌ dhap c Dihydroxyacetone phosphate + e4p c D-Erythrose 4-phosphate  (cytosol)
   Genes: WP_014608782

188. tagdp D c⇌dhap c+g3p c (TGBPA__cytop), EC 4.1.2.40
   tagdp D c D-Tagatose 1,6-biphosphate ⇌ g3p c Glyceraldehyde 3-phosphate + dhap c Dihydroxyacetone phosphate  (cytosol)
   Genes: WP_014608782

189. e4p c+xu5p D c⇌f6p c+g3p c (TKT2__cytop), EC 2.2.1.1
   xu5p D c D-Xylulose 5-phosphate + e4p c D-Erythrose 4-phosphate ⇌ g3p c Glyceraldehyde 3-phosphate + f6p c D-Fructose 6-phosphate  (cytosol)
   Genes: WP_011680734

190. f6p c+gln L c→gam6p c+glu L c (GF6PTA__cytop), EC 2.6.1.16
   f6p c D-Fructose 6-phosphate + gln L c L-Glutamine → gam6p c D-Glucosamine 6-phosphate + glu L c L-Glutamate  (cytosol)
   Genes: WP_014621492

191. gam6p c+h2o c→f6p c+nh4 c (G6PDA__cytop), EC 3.5.99.6
   gam6p c D-Glucosamine 6-phosphate + h2o c H2O H2O → f6p c D-Fructose 6-phosphate + nh4 c Ammonium  (cytosol)
   Genes: WP_041829023

192. atp c+f6p c→adp c+fdp c+h c (PFK__cytop), EC 2.7.1.11
   atp c ATP C10H12N5O13P3 + f6p c D-Fructose 6-phosphate → adp c ADP C10H12N5O10P2 + h c H+ + fdp c D-Fructose 1,6-bisphosphate  (cytosol)
   Genes: WP_011681243

193. glyald c+h2o c+nad c⇌glyc R c+2.0h c+nadh c (GLYALDDr__cytop), EC 1.2.1.3
   glyald c D-Glyceraldehyde + nad c Nicotinamide adenine dinucleotide + h2o c H2O H2O ⇌ 2 h c H+ + nadh c Nicotinamide adenine dinucleotide - reduced + glyc R c (R)-Glycerate  (cytosol)
   Genes: WP_002951091

194. atp c+glyc R c→3pg c+adp c+h c (GLYCK__cytop), EC 2.7.1.31
   glyc R c (R)-Glycerate + atp c ATP C10H12N5O13P3 → adp c ADP C10H12N5O10P2 + h c H+ + 3pg c 3-Phospho-D-glycerate  (cytosol)
   Genes: WP_041829027

195. 2.0ala D c+atp c⇌adp c+alaala c+h c+pi c (ALAALAr__cytop), EC 6.3.2.4
   2 ala D c D-Alanine + atp c ATP C10H12N5O13P3 ⇌ pi c Phosphate + adp c ADP C10H12N5O10P2 + h c H+ + alaala c D-Alanyl-D-alanine  (cytosol)
   Genes: WP_014621882

196. alaala c+h2o c→2.0ala D c (ALAALAD__cytop), EC 3.4.13.22
   alaala c D-Alanyl-D-alanine + h2o c H2O H2O → 2 ala D c D-Alanine  (cytosol)
   Genes: WP_014621882

197. ala L c⇌ala D c (ALAR__cytop), EC 5.1.1.1
   ala L c L-Alanine ⇌ ala D c D-Alanine  (cytosol)
   Genes: WP_014621948 or WP_011681004

198. atp c+h c+hco3 c+nh4 c⇌adp c+cbp c+pi c (CPS_1__cytop)
   h c H+ + atp c ATP C10H12N5O13P3 + nh4 c Ammonium + hco3 c Bicarbonate → pi c Phosphate + adp c ADP C10H12N5O10P2 + cbp c Carbamoyl phosphate  (cytosol) Closed in the default model.

199. gsn c+pi c⇌gua c+r1p c (PUNP3__cytop), EC 2.4.2.1, 2.4.2.15
   pi c Phosphate + gsn c Guanosine ⇌ gua c Guanine + r1p c Alpha-D-Ribose 1-phosphate  (cytosol)
   Genes: WP_014621642 or WP_011681179

200. gua c+prpp c→gmp c+ppi c (GUAPRT__cytop), EC 2.4.2.7, 2.4.2.8, 2.4.2.22
   gua c Guanine + prpp c 5-Phospho-alpha-D-ribose 1-diphosphate → gmp c GMP C10H12N5O8P + ppi c Diphosphate  (cytosol)
   Genes: WP_002948598

201. pi c+xtsn c⇌r1p c+xan c (PUNP7__cytop), EC 2.4.2.1
   pi c Phosphate + xtsn c Xanthosine ⇌ r1p c Alpha-D-Ribose 1-phosphate + xan c Xanthine  (cytosol)
   Genes: WP_014621642 or WP_011681179

202. pi c+nicrns c⇌h c+ncam c+r1p c (NP1_2__cytop)
   pi c Phosphate + nicrns c Nicotinate D-ribonucleoside ⇌ ncam c Nicotinamide + h c H+ + r1p c Alpha-D-Ribose 1-phosphate  (cytosol)
   Genes: WP_011681179

203. h c+nadph c+o3xopalmacp c→nadp c+p3almacp c (OPALM1__cytop)
   h c H+ + nadph c Nicotinamide adenine dinucleotide phosphate - reduced + o3xopalmacp c 3-oxo-palmitoyl-[acp] → p3almacp c (3R)-3hydroxypalmitoyl-[acp] + nadp c Nicotinamide adenine dinucleotide phosphate  (cytosol)
   Genes: WP_014621399 or WP_002949780

204. atp c+gtp c+6.0h c→amp c+pppgpp c (GDPDPKE__cytop)
   6 h c H+ + atp c ATP C10H12N5O13P3 + gtp c GTP C10H12N5O14P3 → amp c AMP C10H12N5O7P + pppgpp c PppGpp  (cytosol)
   Genes: WP_011681427 or WP_014621082

205. h2o c+pppgpp c→8.0h c+pi c+ppgpp c (GDTPR__cytop)
   pppgpp c PppGpp + h2o c H2O H2O → pi c Phosphate + ppgpp c Guanosine 3',5'-bis(diphosphate) + 8 h c H+  (cytosol)
   Genes: WP_011681427

206. dcyt c+h c+h2o c→duri c+nh4 c (DCYTD__cytop), EC 3.5.4.5
   h c H+ + dcyt c Deoxycytidine + h2o c H2O H2O → duri c Deoxyuridine + nh4 c Ammonium  (cytosol)
   Genes: WP_002951893

207. h2o c+suchms c⇌2obut c+h c+nh4 c+succ c (SHSL4r__cytop), EC 2.5.1.48, 4.2.99.9
   suchms c O-Succinyl-L-homoserine + h2o c H2O H2O ⇌ h c H+ + 2obut c 2-Oxobutanoate + succ c Succinate + nh4 c Ammonium  (cytosol)
   Genes: WP_011681066 or WP_002946733 or WP_014621566

208. atp c+btn c+h c→ppi c+btamp c (BACCL__cytop), EC 6.3.4.9, 6.3.4.11, 6.3.4.10, 6.3.4.15, 6.2.1.11
   h c H+ + btn c Biotin + atp c ATP C10H12N5O13P3 → btamp c Biotinyl 5 AMP C20H27N7O9PS + ppi c Diphosphate  (cytosol)
   Genes: WP_011681223

209. 23ddhb c+nad c⇌23dhb c+h c+nadh c (DHBD__cytop), EC 1.3.1.28
   nad c Nicotinamide adenine dinucleotide + 23ddhb c 2,3-Dihydro-2,3-dihydroxybenzoate ⇌ h c H+ + nadh c Nicotinamide adenine dinucleotide - reduced + 23dhb c 2,3-Dihydroxybenzoate  (cytosol)
   Genes: WP_014621399 or WP_002949780

210. dadp c+h c+pep c→datp c+pyr c (r0280__cytop), EC 2.7.1.40
   h c H+ + dadp c DADP C10H12N5O9P2 + pep c Phosphoenolpyruvate → datp c DATP C10H12N5O12P3 + pyr c Pyruvate  (cytosol)
   Genes: WP_014621699

211. atp c+dadp c⇌adp c+datp c (NDPK8__cytop), EC 2.7.4.6
   dadp c DADP C10H12N5O9P2 + atp c ATP C10H12N5O13P3 ⇌ adp c ADP C10H12N5O10P2 + datp c DATP C10H12N5O12P3  (cytosol)
   Genes: WP_002947909

212. accoa c+h c+malACP c→actACP c+co2 c+coa c (KAS15__cytop), EC 2.3.1.180
   accoa c Acetyl-CoA + h c H+ + malACP c Malonyl-[acyl-carrier protein] → actACP c Acetoacetyl-ACP + co2 c CO2 CO2 + coa c Coenzyme A  (cytosol)
   Genes: WP_002949773

213. coa c+aacp c→pap c+hacp c (HACPS__cytop)
   aacp c Apo[acp] + coa c Coenzyme A → pap c Adenosine 3',5'-bisphosphate + hacp c Holo[acp]  (cytosol)
   Genes: WP_002951878

214. coa c+nad c+2mop c⇌co2 c+nadh c+ppcoa c (MMSAD1__cytop), EC 1.2.1.27
   2mop c 2-Methyl-3-oxopropanoate + nad c Nicotinamide adenine dinucleotide + coa c Coenzyme A ⇌ nadh c Nicotinamide adenine dinucleotide - reduced + co2 c CO2 CO2 + ppcoa c Propanoyl-CoA  (cytosol)
   Genes: WP_002951091

215. nadh c+diact c→nad c+actn R c (ACTD_1__cytop)
   diact_c_Diacetyl C4H6O2 + nadh c Nicotinamide adenine dinucleotide - reduced → actn R c R Acetoin C4H8O2 + nad c Nicotinamide adenine dinucleotide  (cytosol)
   Genes: WP_014621399 or WP_002949780

216. h2o c+lald L c+nad c→2.0h c+lac L c+nadh c (LCADi__cytop), EC 1.2.1.22
   nad c Nicotinamide adenine dinucleotide + lald L c L-Lactaldehyde + h2o c H2O H2O → 2 h c H+ + nadh c Nicotinamide adenine dinucleotide - reduced + lac L c L-Lactate  (cytosol)
   Genes: WP_002951091

217. h c+nadh c+uaccg c→nad c+uamr c (UAGHD__cytop)
   h c H+ + nadh c Nicotinamide adenine dinucleotide - reduced + uaccg c UDP-N-acetyl-3-O-(1-carboxyvinyl)-D-glucosamine → uamr c UDP-N-acetylmuramate + nad c Nicotinamide adenine dinucleotide  (cytosol)
   Genes: WP_011681479

218. h2o c+nad c+histda c→2.0h c+his L c+nadh c (HISTDb__cytop)
   nad c Nicotinamide adenine dinucleotide + h2o c H2O H2O + histda c L-histidinal → 2 h c H+ + nadh c Nicotinamide adenine dinucleotide - reduced + his L c L-Histidine  (cytosol)
   Genes: WP_014621712

219. nad c+sbt6p c⇌f6p c+h c+nadh c (SBTPD__cytop), EC 1.1.1.140
   nad c Nicotinamide adenine dinucleotide + sbt6p c D-Sorbitol 6-phosphate ⇌ h c H+ + nadh c Nicotinamide adenine dinucleotide - reduced + f6p c D-Fructose 6-phosphate  (cytosol)
   Genes: WP_002949780

220. f6p c+itp c→fdp c+h c+idp c (ID6P__cytop)
   f6p c D-Fructose 6-phosphate + itp c ITP C10H11N4O14P3 → h c H+ + idp c IDP C10H11N4O11P2 + fdp c D-Fructose 1,6-bisphosphate  (cytosol)
   Genes: WP_011681243

221. gam1p c+h c+utp c→ppi c+ugam c (UAGDP2__cytop)
   utp c UTP C9H11N2O15P3 + h c H+ + gam1p c D-Glucosamine 1-phosphate → ppi c Diphosphate + ugam c UDP-glucosamine  (cytosol)
   Genes: WP_011680891

222. adp c+h c+pep c→atp c+pyr c (PYK__cytop), EC 2.7.1.40
   adp c ADP C10H12N5O10P2 + h c H+ + pep c Phosphoenolpyruvate → pyr c Pyruvate + atp c ATP C10H12N5O13P3  (cytosol)
   Genes: WP_014621699

223. selencysthne c⇌h c+a2m2prpnte c+selenlhcys c (SELCDH__cytop)
   selencysthne c L-selenocystathionine ⇌ h c H+ + a2m2prpnte c 2-aminoprop-2-enoate + selenlhcys c Seleno-L-homocysteine  (cytosol)
   Genes: WP_011680761

224. h c+nadph c+trdox c→nadp c+trdrd c (TRDR__cytop), EC 1.6.4.5, 1.8.1.9
   h c H+ + nadph c Nicotinamide adenine dinucleotide phosphate - reduced + trdox c Oxidized thioredoxin → nadp c Nicotinamide adenine dinucleotide phosphate + trdrd c Reduced thioredoxin  (cytosol)
   Genes: WP_014621791 or WP_011226467

225. adp c+trdrd c→dadp c+h2o c+trdox c (RNDR1__cytop), EC 1.17.4.1
   adp c ADP C10H12N5O10P2 + trdrd c Reduced thioredoxin → trdox c Oxidized thioredoxin + dadp c DADP C10H12N5O9P2 + h2o c H2O H2O  (cytosol)

226. atp c+damp c⇌adp c+dadp c (DADK__cytop), EC 2.7.4.3, 2.7.4.11, 2.7.4.13
   damp c DAMP C10H12N5O6P + atp c ATP C10H12N5O13P3 ⇌ adp c ADP C10H12N5O10P2 + dadp c DADP C10H12N5O9P2  (cytosol)
   Genes: WP_002952136

227. gdp c+trdrd c→dgdp c+h2o c+trdox c (RNDR2__cytop), EC 1.17.4.1
   gdp c GDP C10H12N5O11P2 + trdrd c Reduced thioredoxin → trdox c Oxidized thioredoxin + dgdp c DGDP C10H12N5O10P2 + h2o c H2O H2O  (cytosol)

228. atp c+dgdp c⇌adp c+dgtp c (NDPK5__cytop), EC 2.7.4.6
   dgdp c DGDP C10H12N5O10P2 + atp c ATP C10H12N5O13P3 ⇌ adp c ADP C10H12N5O10P2 + dgtp c DGTP C10H12N5O13P3  (cytosol)
   Genes: WP_002947909

229. atp c+dgmp c⇌adp c+dgdp c (DGK1__cytop), EC 2.7.4.8, 2.7.4.12, 2.7.4.13
   dgmp c DGMP C10H12N5O7P + atp c ATP C10H12N5O13P3 ⇌ adp c ADP C10H12N5O10P2 + dgdp c DGDP C10H12N5O10P2  (cytosol)
   Genes: WP_014608537

230. dgdp c+h c+pep c→dgtp c+pyr c (AGPOP__cytop), EC 2.7.1.40
   h c H+ + dgdp c DGDP C10H12N5O10P2 + pep c Phosphoenolpyruvate → dgtp c DGTP C10H12N5O13P3 + pyr c Pyruvate  (cytosol)
   Genes: WP_014621699

231. trdrd c+udp c→dudp c+h2o c+trdox c (RNDR4__cytop), EC 1.17.4.1
   udp c UDP C9H11N2O12P2 + trdrd c Reduced thioredoxin → dudp c DUDP C9H11N2O11P2 + trdox c Oxidized thioredoxin + h2o c H2O H2O  (cytosol)

232. trdrd c+metox c→h2o c+met L c+trdox c (METSR_S1__cytop), EC 1.8.4.13, 1.8.4.14
   metox c L Methionine S oxide C5H11NO3S + trdrd c Reduced thioredoxin → met L c L-Methionine + trdox c Oxidized thioredoxin + h2o c H2O H2O  (cytosol)
   Genes: WP_014621758

233. atp c+h2o c+met L c→amet c+pi c+ppi c (METAT__cytop), EC 2.5.1.6
   met L c L-Methionine + atp c ATP C10H12N5O13P3 + h2o c H2O H2O → pi c Phosphate + ppi c Diphosphate + amet c S-Adenosyl-L-methionine  (cytosol)
   Genes: WP_014621682

234. 8aonn c+amet c⇌amob c+dann c (AMAOTr__cytop), EC 2.6.1.62
   8aonn c 8-Amino-7-oxononanoate + amet c S-Adenosyl-L-methionine ⇌ dann c 7,8-Diaminononanoate + amob c S-Adenosyl-4-methylthio-2-oxobutanoate  (cytosol)
   Genes: WP_011680827

235. 2.0amet c+cpppg3 c→2.0co2 c+2.0dad 5 c+2.0met L c+pppg9 c (CPPPGO2__cytop), EC 1.3.98.3, 1.3.99.22
   cpppg3 c Coproporphyrinogen III + 2 amet c S-Adenosyl-L-methionine → 2 co2 c CO2 CO2 + 2 met L c L-Methionine + 2 dad 5 c 5'-Deoxyadenosine + pppg9 c Protoporphyrinogen IX  (cytosol)
   Genes: WP_014608434

236. h2o c+met L c→2obut c+nh4 c+ch4s c (METGL__cytop), EC 4.4.1.11
   met L c L-Methionine + h2o c H2O H2O → 2obut c 2-Oxobutanoate + nh4 c Ammonium + ch4s c Methanethiol CH4S  (cytosol)
   Genes: WP_011681066 or WP_002946733 or WP_014621566

237. asp L c+atp c+nh4 c→amp c+asn L c+h c+ppi c (ASNS2__cytop), EC 6.3.5.4, 6.3.1.1
   asp L c L-Aspartate + atp c ATP C10H12N5O13P3 + nh4 c Ammonium → amp c AMP C10H12N5O7P + h c H+ + asn L c L-Asparagine + ppi c Diphosphate  (cytosol)
   Genes: WP_011226888 or WP_041829159

238. asn L c+atp c+trnaasn c→amp c+asntrna c+ppi c (ASNTRS__cytop), EC 6.1.1.22
   trnaasn c TRNA Asn C10H17O10PR2 + asn L c L-Asparagine + atp c ATP C10H12N5O13P3 → amp c AMP C10H12N5O7P + asntrna c L-Asparaginyl-tRNA(Asn) + ppi c Diphosphate  (cytosol)
   Genes: WP_011681059

239. h c+h2o c+nad c+Pald c→nadh c+ppac c (PHHL2__cytop)
   h c H+ + nad c Nicotinamide adenine dinucleotide + Pald c Phosphonoacetaldehyde + h2o c H2O H2O → nadh c Nicotinamide adenine dinucleotide - reduced + ppac c Phosphonoacetate  (cytosol)
   Genes: WP_002951091

240. 3dhsk c+h c+nadh c→nad c+skm c (SKDH_1__cytop)
   3dhsk c 3-Dehydroshikimate + h c H+ + nadh c Nicotinamide adenine dinucleotide - reduced → nad c Nicotinamide adenine dinucleotide + skm c Shikimate  (cytosol)
   Genes: WP_014621366

241. h2o c+nad c+4hoxpacd c→2.0h c+nadh c+4hphac c (4HALDD__cytop), EC 1.2.1.53
   nad c Nicotinamide adenine dinucleotide + 4hoxpacd c 4-Hydroxyphenylacetaldehyde + h2o c H2O H2O → 4hphac c 4-Hydroxyphenylacetate + 2 h c H+ + nadh c Nicotinamide adenine dinucleotide - reduced  (cytosol)
   Genes: WP_002951091

242. h c+h2o c+cala c→ala B c+co2 c+nh4 c (BUPN__cytop), EC 3.5.1.6
   h c H+ + cala c N-Carbamoyl-beta-alanine + h2o c H2O H2O → ala B c Beta-Alanine + co2 c CO2 CO2 + nh4 c Ammonium  (cytosol)
   Genes: WP_011680824

243. dcmp c+h c+h2o c⇌dump c+nh4 c (DCMPDA__cytop), EC 3.5.4.12
   dcmp c DCMP C9H12N3O7P + h c H+ + h2o c H2O H2O ⇌ dump c DUMP C9H11N2O8P + nh4 c Ammonium  (cytosol)
   Genes: WP_002951893

244. atp c+gln L c+h2o c+hco3 c⇌adp c+glu L c+h c+pi c+cmylphosph c (GLNSCP__cytop)
   atp c ATP C10H12N5O13P3 + h2o c H2O H2O + hco3 c Bicarbonate + gln L c L-Glutamine ⇌ pi c Phosphate + adp c ADP C10H12N5O10P2 + h c H+ + glu L c L-Glutamate + cmylphosph c Carbamoyl phosphate  (cytosol)
   Genes: WP_011225627

245. asp L c+cmylphosph c→h c+pi c+ncmylasp c (ASPCMY__cytop)
   cmylphosph c Carbamoyl phosphate + asp L c L-Aspartate → pi c Phosphate + h c H+ + ncmylasp c N-carbamoyl-L-aspartate  (cytosol)
   Genes: WP_002947266

246. 3hbcoa c+4.0h c→h2o c+ctncoa c (HBCH__cytop)
   3hbcoa c (S)-3-Hydroxybutanoyl-CoA + 4 h c H+ → ctncoa c Crotonyl-CoA + h2o c H2O H2O  (cytosol)
   Genes: WP_002949770

247. h c+nadph c+o3hacp c→nadp c+h3hacp c (OHO1__cytop)
   h c H+ + nadph c Nicotinamide adenine dinucleotide phosphate - reduced + o3hacp c 3-oxo-hexanoyl-[acp] → h3hacp c (3R)-3-hydroxyhexanoyl-[acp] + nadp c Nicotinamide adenine dinucleotide phosphate  (cytosol)
   Genes: WP_014621399 or WP_002949780

248. h3hacp c⇌h2o c+t2eacp c (HT2H__cytop)
   h3hacp c (3R)-3-hydroxyhexanoyl-[acp] ⇌ t2eacp c Trans hex-2-enoyl-[acp] + h2o c H2O H2O  (cytosol)
   Genes: WP_002885470

249. gdp c+h c+pep c→gtp c+pyr c (PYK3__cytop), EC 2.7.1.40
   gdp c GDP C10H12N5O11P2 + h c H+ + pep c Phosphoenolpyruvate → pyr c Pyruvate + gtp c GTP C10H12N5O14P3  (cytosol)
   Genes: WP_014621699

250. 26dap M c+h c→co2 c+lys L c (DAPDC__cytop), EC 4.1.1.20
   h c H+ + 26dap M c Meso-2,6-Diaminoheptanedioate → co2 c CO2 CO2 + lys L c L-Lysine  (cytosol)
   Genes: WP_014621132

251. atp c+lys L c+trnalys c→amp c+lystrna c+ppi c (LYSTRS__cytop), EC 6.1.1.6
   trnalys c TRNA(Lys) + lys L c L-Lysine + atp c ATP C10H12N5O13P3 → amp c AMP C10H12N5O7P + ppi c Diphosphate + lystrna c L-Lysine-tRNA (Lys)  (cytosol)
   Genes: WP_011680974

252. atp c+r5p c⇌amp c+h c+prpp c (PRPPS_copy1__cytop), EC 2.7.6.1
   r5p c Alpha-D-Ribose 5-phosphate + atp c ATP C10H12N5O13P3 ⇌ amp c AMP C10H12N5O7P + h c H+ + prpp c 5-Phospho-alpha-D-ribose 1-diphosphate  (cytosol)
   Genes: WP_002948994 or WP_002951446

253. akg c+gln L c+h c+nadph c→2.0glu L c+nadp c (GLUSy__cytop), EC 1.4.1.13
   akg c 2-Oxoglutarate + h c H+ + nadph c Nicotinamide adenine dinucleotide phosphate - reduced + gln L c L-Glutamine → 2 glu L c L-Glutamate + nadp c Nicotinamide adenine dinucleotide phosphate  (cytosol)
   Genes: WP_011680586 or WP_014621227 or WP_014621460 or WP_011226456 or WP_014621827

254. atp c+dhpt c+glu L c→adp c+dhf c+h c+pi c (DHFS__cytop), EC 6.3.2.17, 6.3.2.12
   dhpt c Dihydropteroate + glu L c L-Glutamate + atp c ATP C10H12N5O13P3 → pi c Phosphate + adp c ADP C10H12N5O10P2 + h c H+ + dhf c 7,8-Dihydrofolate  (cytosol)
   Genes: WP_014621855 or WP_014608016

255. cpppg3 c+2.0h c+o2 c→2.0co2 c+2.0h2o c+pppg9 c (CPPPGO__cytop), EC 1.3.3.3
   2 h c H+ + cpppg3 c Coproporphyrinogen III + o2 c O2 O2 → 2 co2 c CO2 CO2 + 2 h2o c H2O H2O + pppg9 c Protoporphyrinogen IX  (cytosol)
   Genes: WP_014608434

256. pep c+skm5p c⇌3psme c+pi c (PSCVT__cytop), EC 2.5.1.19
   skm5p c Shikimate 5-phosphate + pep c Phosphoenolpyruvate ⇌ pi c Phosphate + 3psme c 5-O-(1-Carboxyvinyl)-3-phosphoshikimate  (cytosol)
   Genes: WP_014621370

257. 3psme c→chor c+pi c (CHORS__cytop), EC 4.2.3.5
   3psme c 5-O-(1-Carboxyvinyl)-3-phosphoshikimate → pi c Phosphate + chor c Chorismate  (cytosol)
   Genes: WP_011225712

258. chor c+gln L c→4adcho c+glu L c (ADCS__cytop), EC 2.6.1.85
   chor c Chorismate + gln L c L-Glutamine → 4adcho c 4-amino-4-deoxychorismate + glu L c L-Glutamate  (cytosol)

259. akg c+ile L c⇌3mop c+glu L c (ILETA__cytop), EC 2.6.1.42
   akg c 2-Oxoglutarate + ile L c L-Isoleucine ⇌ glu L c L-Glutamate + 3mop c (S)-3-Methyl-2-oxopentanoate  (cytosol)
   Genes: WP_014621339

260. akg c+phe L c⇌glu L c+phpyr c (PHETA1__cytop), EC 2.6.1.57, 2.6.1.5, 2.6.1.1, 2.6.1.9
   akg c 2-Oxoglutarate + phe L c L-Phenylalanine ⇌ phpyr c Phenylpyruvate + glu L c L-Glutamate  (cytosol)
   Genes: WP_011681272 or WP_011680586 or WP_014621227 or WP_014621460 or WP_011226456 or WP_011680761 or WP_014621827

261. glycogen c+pi c→g1p c (GLCP__cytop)
   pi c Phosphate + glycogen c Glycogen C6H10O5 → g1p c D-Glucose 1-phosphate  (cytosol)
   Genes: WP_014621576

262. g1p c⇌g1p B c (G6PI_1_2__cytop)
   g1p c D-Glucose 1-phosphate → g1p B c Beta D Glucose 1 phosphate C6H11O9P  (cytosol)
   Genes: WP_011681046 Closed in the default model.

263. g1p c⇌g6p A c (PGCM__cytop), EC 5.4.2.5, 5.4.2.2
   g1p c D-Glucose 1-phosphate ⇌ g6p A c Alpha-D-glucose 6 phosphate  (cytosol)
   Genes: WP_011681046

264. g6p A c⇌f6p c (PGI1c__cytop)
   g6p A c Alpha-D-glucose 6 phosphate → f6p c D-Fructose 6-phosphate  (cytosol)
   Genes: WP_014621107 Closed in the default model.

265. man6p c⇌f6p c (MAN6PI__cytop), EC 5.3.1.8
   man6p c D-Mannose 6-phosphate ⇌ f6p c D-Fructose 6-phosphate  (cytosol)
   Genes: WP_011226534

266. g6p c⇌f6p c (PGI__cytop), EC 5.3.1.9
   g6p c D-Glucose 6-phosphate ⇌ f6p c D-Fructose 6-phosphate  (cytosol)
   Genes: WP_014621107

267. atp c+h2o c+nac c+prpp c→adp c+nicrnt c+pi c+ppi c (NAMNPP__cytop), EC 6.3.4.21
   nac c Nicotinate + prpp c 5-Phospho-alpha-D-ribose 1-diphosphate + atp c ATP C10H12N5O13P3 + h2o c H2O H2O → pi c Phosphate + adp c ADP C10H12N5O10P2 + nicrnt c Nicotinate D-ribonucleotide + ppi c Diphosphate  (cytosol)
   Genes: WP_014621122

268. anth c+prpp c→ppi c+pran c (ANPRT__cytop), EC 2.4.2.18
   anth c Anthranilate + prpp c 5-Phospho-alpha-D-ribose 1-diphosphate → pran c N-(5-Phospho-D-ribosyl)anthranilate + ppi c Diphosphate  (cytosol)
   Genes: WP_014621885

269. gln L c+h2o c+prpp c→glu L c+ppi c+pram c (GLUPRT__cytop), EC 2.4.2.14
   prpp c 5-Phospho-alpha-D-ribose 1-diphosphate + h2o c H2O H2O + gln L c L-Glutamine → glu L c L-Glutamate + ppi c Diphosphate + pram c 5-Phospho-beta-D-ribosylamine  (cytosol)
   Genes: WP_011680591

270. prpp c+ura c→ppi c+ump c (UPPRT__cytop), EC 2.4.2.9
   ura c Uracil + prpp c 5-Phospho-alpha-D-ribose 1-diphosphate → ppi c Diphosphate + ump c UMP C9H11N2O9P  (cytosol)
   Genes: WP_002946740 or WP_002944491

271. atp c+nad c→adp c+h c+nadp c (NADK__cytop), EC 2.7.1.23
   nad c Nicotinamide adenine dinucleotide + atp c ATP C10H12N5O13P3 → adp c ADP C10H12N5O10P2 + h c H+ + nadp c Nicotinamide adenine dinucleotide phosphate  (cytosol)
   Genes: WP_041829076

272. h2o c+mthgxl c+nad c→2.0h c+nadh c+pyr c (PANO__cytop)
   mthgxl c Methylglyoxal + nad c Nicotinamide adenine dinucleotide + h2o c H2O H2O → 2 h c H+ + nadh c Nicotinamide adenine dinucleotide - reduced + pyr c Pyruvate  (cytosol)
   Genes: WP_002951091

273. icit c+nad c→akg c+co2 c+nadh c (ICDHx__cytop), EC 1.1.1.41, 1.1.1.286
   icit c Isocitrate + nad c Nicotinamide adenine dinucleotide → akg c 2-Oxoglutarate + nadh c Nicotinamide adenine dinucleotide - reduced + co2 c CO2 CO2  (cytosol)
   Genes: WP_014621727 or WP_011681247

274. akg c+e4hglu c→glu L c+4h2oglt c (EHGLAT__cytop), EC 2.6.1.23
   akg c 2-Oxoglutarate + e4hglu c L erythro 4 Hydroxyglutamate C5H8NO5 → glu L c L-Glutamate + 4h2oglt c 4 Hydroxy 2 oxoglutarate C5H4O6  (cytosol)
   Genes: WP_011680586 or WP_014621227 or WP_014621460 or WP_011226456 or WP_011680761 or WP_014621827

275. 4abut c+akg c→glu L c+sucsal c (ABTA__cytop), EC 2.6.1.19
   4abut c 4-Aminobutanoate + akg c 2-Oxoglutarate → sucsal c Succinic semialdehyde + glu L c L-Glutamate  (cytosol)
   Genes: WP_011680827

276. akg c+coa c+nad c→co2 c+nadh c+succoa c (AKGDH__cytop), EC 2.3.1.61, 1.2.4.2, 1.2.1.52, 1.8.1.4
   akg c 2-Oxoglutarate + nad c Nicotinamide adenine dinucleotide + coa c Coenzyme A → nadh c Nicotinamide adenine dinucleotide - reduced + co2 c CO2 CO2 + succoa c Succinyl-CoA  (cytosol)

277. hom L c+succoa c→coa c+suchms c (HSST__cytop), EC 2.3.1.46
   hom L c L-Homoserine + succoa c Succinyl-CoA → suchms c O-Succinyl-L-homoserine + coa c Coenzyme A  (cytosol)
   Genes: WP_011681256

278. ACP c+malcoa c⇌coa c+malACP c (MCOATA__cytop), EC 2.3.1.86, 2.3.1.85, 2.3.1.39
   ACP c Acyl carrier protein + malcoa c Malonyl CoA C24H33N7O19P3S ⇌ malACP c Malonyl-[acyl-carrier protein] + coa c Coenzyme A  (cytosol)
   Genes: WP_014621184

279. accoa c+ser L c⇌acser c+coa c (SERAT__cytop), EC 2.3.1.30
   accoa c Acetyl-CoA + ser L c L-Serine ⇌ acser c O-Acetyl-L-serine + coa c Coenzyme A  (cytosol)
   Genes: WP_041827423 or WP_002948444

280. acser c+h2s c→ac c+cys L c+h c (CYSS__cytop), EC 2.5.1.65, 2.5.1.47
   acser c O-Acetyl-L-serine + h2s c Hydrogen sulfide → ac c Acetate + h c H+ + cys L c L-Cysteine  (cytosol)
   Genes: WP_014621180 or WP_011225850

281. atp c+cys L c+trnacys c→amp c+cystrna c+ppi c (CYSTRS__cytop), EC 6.1.1.15, 6.1.1.16
   trnacys c TRNA(Cys) + atp c ATP C10H12N5O13P3 + cys L c L-Cysteine → amp c AMP C10H12N5O7P + cystrna c L-Cysteinyl-tRNA(Cys) + ppi c Diphosphate  (cytosol)
   Genes: WP_014621037

282. cys L c+h2o c→h2s c+nh4 c+pyr c (CYSDS__cytop), EC 4.4.1.8, 4.4.1.1, 4.4.1.28
   cys L c L-Cysteine + h2o c H2O H2O → pyr c Pyruvate + h2s c Hydrogen sulfide + nh4 c Ammonium  (cytosol)
   Genes: WP_011680761

283. h2s c+achms c→ac c+h c+hcys L c (AHSERL2__cytop), EC 2.5.1.49
   achms c O Acetyl L homoserine C6H11NO4 + h2s c Hydrogen sulfide → ac c Acetate + h c H+ + hcys L c L-Homocysteine  (cytosol)
   Genes: WP_011681066 or WP_002946733 or WP_014621566

284. ahcys c+h2o c⇌adn c+hcys L c (AHCi__cytop), EC 3.3.1.1
   ahcys c S-Adenosyl-L-homocysteine + h2o c H2O H2O ⇌ hcys L c L-Homocysteine + adn c Adenosine  (cytosol)
   Genes: WP_014621328

285. h2s c+suchms c→h c+hcys L c+succ c (SHSL2r__cytop), EC 2.5.1.48
   suchms c O-Succinyl-L-homoserine + h2s c Hydrogen sulfide → h c H+ + hcys L c L-Homocysteine + succ c Succinate  (cytosol)
   Genes: WP_011681066 or WP_002946733 or WP_014621566

286. cys L c+suchms c→cyst L c+h c+succ c (SHSL1__cytop), EC 2.5.1.48
   suchms c O-Succinyl-L-homoserine + cys L c L-Cysteine → h c H+ + cyst L c L-Cystathionine + succ c Succinate  (cytosol)
   Genes: WP_011681066 or WP_002946733 or WP_014621566

287. cyst L c+h2o c→hcys L c+nh4 c+pyr c (CYSTL__cytop), EC 4.4.1.8
   cyst L c L-Cystathionine + h2o c H2O H2O → hcys L c L-Homocysteine + pyr c Pyruvate + nh4 c Ammonium  (cytosol)
   Genes: WP_011680761

288. acser c+tsul c+trpdrd c→ac c+cys L c+h c+so3 c+trpdox c (AHSERL5i__cytop)
   acser c O-Acetyl-L-serine + tsul c Thiosulfate + trpdrd c Reduced tryparedoxin XH2 → ac c Acetate + trpdox c Oxidized tryparedoxin X + h c H+ + cys L c L-Cysteine + so3 c Sulfite  (cytosol)
   Genes: WP_014621180 or WP_011225850